Heme synthesis in Escherichia coli 2845350
Subsystem of AGORA2 Escherichia coli 2845350, a genome-scale metabolic model of Escherichia coli 2845350, version 2.01. It holds 9 reactions and 10 genes.

reaction | equation | compartment | EC | gene rule | PMID
Ferrochelatase, Cytosol | Fe2+ + Protoporphyrin → 2 H+ + Protoheme | cytosol | - | EC2845350_RS03200 | -
Heme O synthase | Farnesyl diphosphate + H2O + Protoheme → Heme O + Diphosphate | cytosol | 2.5.1.- | EC2845350_RS02960 | -
glutamate-1-semialdehyde aminotransferase | L-Glutamate 1-semialdehyde ⇌ 5-Amino-4-oxopentanoate | cytosol | 5.4.3.8 | EC2845350_RS01445 | -
Porphobilinogen Synthase | 2 5-Amino-4-oxopentanoate → 2 H2O + H+ + Porphobilinogen | cytosol | 4.2.1.24 | EC2845350_RS02645 | -
Hydroxymethylbilane Synthase | H2O + 4 Porphobilinogen → Hydroxymethylbilane + 4 Ammonium | cytosol | 2.5.1.61, 4.3.1.8 | EC2845350_RS22140 | -
Uroporphyrinogen-Iii Synthase | Hydroxymethylbilane → H2O + Uroporphyrinogen III | cytosol | 4.2.1.75 | EC2845350_RS22135 or (EC2845350_RS02485 or WP_001399961.1) | -
Uroporphyrinogen Decarboxylase (Uroporphyrinogen Iii) | 4 H+ + Uroporphyrinogen III → 4 CO2 + Coproporphyrinogen III | cytosol | 4.1.1.37 | EC2845350_RS23090 | -
Coproporphyrinogen Oxidase (O2 Required) | Coproporphyrinogen III + 2 H+ + O2 → 2 CO2 + 2 H2O + Protoporphyrinogen IX | cytosol | 1.3.3.3 | EC2845350_RS14580 | -
uroporphyrinogen decarboxylase (uroporphyrinogen I) | UroporphyrinogenI + 4 H+ → 4 CO2 + Coproporphyrinogen I | cytosol | 4.1.1.37 | EC2845350_RS23090 | -